# Cardiolipin Biosynthesis CL(i-12:0/i-15:0/16:0/22:0) (PW535986)

Organism: Mus musculus
Category: Metabolic
Propagated by homology from PW412327

## Reactions among these elements
1. Dihydroxyacetone phosphate + NADH => Glycerol 3-phosphate + NAD; catalyst: Glycerol-3-phosphate dehydrogenase [NAD(+)], cytoplasmic (Gpd1)
2. Isododecanoyl-CoA + Glycerol 3-phosphate => Coenzyme A + LysoPA(i-12:0/0:0); catalyst: Glycerol-3-phosphate acyltransferase
3. LysoPA(i-12:0/0:0) + Isopentadecanoyl-CoA => PA(i-12:0/i-15:0) + Coenzyme A; catalyst: 1-Acyl-sn-glycerol-3-phosphate acyltransferase epsilon
4. Cytidine triphosphate + PA(i-12:0/i-15:0) => Pyrophosphate + CDP-DG(i-12:0/i-15:0); catalyst: Phosphatidate cytidylyltransferase 2
5. CDP-DG(i-12:0/i-15:0) + Glycerol 3-phosphate => PGP(i-12:0/i-15:0) + Cytidine monophosphate; catalyst: CDP-diacylglycerol--glycerol-3-phosphate 3-phosphatidyltransferase, mitochondrial

## Proteins
Glycerol-3-phosphate dehydrogenase [NAD(+)], cytoplasmic (Gpd1, P13707); Glycerol-3-phosphate dehydrogenase [NAD(+)], cytoplasmic (Gpd1, Q5DTS5); 1-Acyl-sn-glycerol-3-phosphate acyltransferase epsilon (Agpat5, Q9D1E8); 1-acyl-sn-glycerol-3-phosphate acyltransferase epsilon (Agpat5, Q8CGN6); Phosphatidate cytidylyltransferase 2 (Cds2, Q99L43); Phosphatidate cytidylyltransferase 2 (Cds2, Q6NSU1); CDP-diacylglycerol--glycerol-3-phosphate 3-phosphatidyltransferase, mitochondrial (Pgs1, Q8BHF7); CDP-diacylglycerol--glycerol-3-phosphate 3-phosphatidyltransferase, mitochondrial (Pgs1, Q8R4R7); Phosphatidylglycerophosphatase and protein-tyrosine phosphatase 1 (Ptpmt1, Q66GT5); Phosphatidylglycerophosphatase and protein-tyrosine phosphatase 1 (Ptpmt1, Q9D622); Glycerol-3-phosphate acyltransferase; Cardiolipin synthase

## Genes in the diagram
Gpam, Crls1

## Metabolites
CDP-DG(16:0/22:0); CDP-DG(i-12:0/i-15:0); Coenzyme A; Cytidine monophosphate; Cytidine triphosphate; Dihydroxyacetone phosphate; Glycerol 3-phosphate; Hydrogen Ion; Isododecanoyl-CoA; Isopentadecanoyl-CoA; LysoPA(i-12:0/0:0); NAD; NADH; PA(i-12:0/i-15:0); PG(16:0/16:0); PGP(i-12:0/i-15:0); Phosphate; Pyrophosphate; Water

## Summary
Cardiolipin (CL) is an important component of the inner mitochondrial membrane where it constitutes about 20% of the total lipid composition. It is essential for the optimal function of numerous enzymes that are involved in mitochondrial energy metabolism (Wikipedia). Cardiolipin biosynthesis occurs mainly in the mitochondria, but there also exists an alternative synthesis route for CDP-diacylglycerol that takes place in the endoplasmic reticulum. This second route may supplement this pathway. All membrane-localized enzymes are coloured dark green in the image. First, dihydroxyacetone phosphate (or glycerone phosphate) from glycolysis is used by the cytosolic enzyme glycerol-3-phosphate dehydrogenase [NAD(+)] to synthesize sn-glycerol 3-phosphate. Second, the mitochondrial outer membrane enzyme glycerol-3-phosphate acyltransferase esterifies an acyl-group to the sn-1 position of sn-glycerol 3-phosphate to form 1-acyl-sn-glycerol 3-phosphate (lysophosphatidic acid or LPA). Third, the enzyme 1-acyl-sn-glycerol-3-phosphate acyltransferase converts LPA into phosphatidic acid (PA or 1,2-diacyl-sn-glycerol 3-phosphate) by esterifying an acyl-group to the sn-2 position of the glycerol backbone. PA is then transferred to the inner mitochondrial membrane to continue cardiolipin synthesis. Fourth, magnesium-dependent phosphatidate cytidylyltransferase catalyzes the conversion of PA into CDP-diacylglycerol. Fifth, CDP-diacylglycerol--glycerol-3-phosphate 3-phosphatidyltransferase synthesizes phosphatidylglycerophosphate (PGP). Sixth, phosphatidylglycerophosphatase and protein-tyrosine phosphatase dephosphorylates PGP to form phosphatidylglycerol (PG). Last, cardiolipin synthase catalyzes the synthesis of cardiolipin by transferring a phosphatidyl group from a second CDP-diacylglycerol to PG. It requires a divalent metal cation cofactor.